One subsystem of AGORA2 Staphylococcus aureus subsp aureus 21172, a genome-scale metabolic model of Staphylococcus aureus subsp aureus 21172, version 2.01: 4 reactions and 3 genes.

reaction | equation | compartment | EC | gene rule | PMID
Aminobutyraldehyde Dehydrogenase | 4-Aminobutanal + H2O + NAD+ → 4-Aminobutanoate + 2 H+ + NADH | cytosol | 1.2.1.-, 1.2.1.19, 1.2.1.3 | SA21172_RS12960 or SA21172_RS09200 | -
4-Aminobutyraldehyde:nad[c]+ oxidoreductase | 4-Aminobutanal + H2O + NADP+ ⇌ 4-Aminobutanoate + 2 H+ + NADPH | cytosol | 1.2.1.3 | SA21172_RS12960 or SA21172_RS09200 | -
Aspartate 1-Decarboxylase | L-aspartate + H+ → beta-alanine + CO2 | cytosol | 4.1.1.11, 4.1.1.15 | 904723.3.2482.peg | -
Beta-Aminopropion Aldehyde:NAD+ Oxidoreductase | beta-Aminopropion aldehyde + H2O + NAD+ → beta-alanine + 2 H+ + NADH | cytosol | - | SA21172_RS12960 or SA21172_RS09200 | -

Genes: SA21172_RS12960, SA21172_RS09200, 904723.3.2482.peg

Subsystem: Beta-alanine metabolism